Cardiolipin Biosynthesis CL(18:2(9Z,12Z)/22:5(4Z,7Z,10Z,13Z,16Z)/20:4(5Z,8Z,11Z,14Z)/20:4(5Z,8Z,11Z,14Z)) (SMP0079680, PW080696)

Organism: Bos taurus
Category: Metabolic

Steps:
1. NADH + Dihydroxyacetone phosphate + Hydrogen Ion => NAD + Glycerol 3-phosphate; catalyst: Glycerol-3-phosphate dehydrogenase [NAD(+)], cytoplasmic (GPD1)
2. Linoleoyl-CoA + Glycerol 3-phosphate => Coenzyme A + LPA(18:2(9Z,12Z)/0:0); catalyst: Dihydroxyacetone phosphate acyltransferase (GNPAT)
3. Osbondoyl-CoA + LPA(18:2(9Z,12Z)/0:0) => Coenzyme A + PA(18:2(9Z,12Z)/22:5(4Z,7Z,10Z,13Z,16Z)); catalyst: 1-acyl-sn-glycerol-3-phosphate acyltransferase delta (AGPAT4)
4. Transport: PA(18:2(9Z,12Z)/22:5(4Z,7Z,10Z,13Z,16Z)) [Mitochondrial Outer Membrane] => PA(18:2(9Z,12Z)/22:5(4Z,7Z,10Z,13Z,16Z)) [Mitochondrial Inner Membrane]
5. PA(18:2(9Z,12Z)/22:5(4Z,7Z,10Z,13Z,16Z)) + Cytidine triphosphate => CDP-DG(18:2(9Z,12Z)/22:5(4Z,7Z,10Z,13Z,16Z)) + Pyrophosphate; catalyst: Phosphatidate cytidylyltransferase 2 (CDS2); EC 2.7.7.41
6. CDP-DG(18:2(9Z,12Z)/22:5(4Z,7Z,10Z,13Z,16Z)) + Glycerol 3-phosphate => Cytidine monophosphate + PGP(18:2(9Z,12Z)/22:5(4Z,7Z,10Z,13Z,16Z)); catalyst: CDP-diacylglycerol--glycerol-3-phosphate 3-phosphatidyltransferase, mitochondrial (PGS1); EC 2.7.8.5
7. Water + PGP(18:2(9Z,12Z)/22:5(4Z,7Z,10Z,13Z,16Z)) => PG(18:2(9Z,12Z)/22:5(4Z,7Z,10Z,13Z,16Z)) + Phosphate; catalyst: Protein tyrosine phosphatase, mitochondrial 1 (PTPMT1)
8. PG(18:2(9Z,12Z)/22:5(4Z,7Z,10Z,13Z,16Z)) + CDP-DG(20:4(5Z,8Z,11Z,14Z)/20:4(5Z,8Z,11Z,14Z)) => Cytidine monophosphate + CL(18:2(9Z,12Z)/22:5(4Z,7Z,10Z,13Z,16Z)/20:4(5Z,8Z,11Z,14Z)/20:4(5Z,8Z,11Z,14Z)); catalyst: CRLS1 protein (CRLS1)

Linked pathways:
Glycolysis via Dihydroxyacetone phosphate

Proteins:
Glycerol-3-phosphate dehydrogenase [NAD(+)], cytoplasmic (GPD1, Q5EA88); Phosphatidate cytidylyltransferase 2 (CDS2, A0JNC1); Dihydroxyacetone phosphate acyltransferase (GNPAT, A4IF87); CDP-diacylglycerol--glycerol-3-phosphate 3-phosphatidyltransferase, mitochondrial (PGS1, Q2KJ28); CRLS1 protein (CRLS1, A5PJS7); Protein tyrosine phosphatase, mitochondrial 1 (PTPMT1, Q2NKZ7); 1-acyl-sn-glycerol-3-phosphate acyltransferase delta (AGPAT4, Q5E9R2)

Metabolites:
CDP-DG(18:2(9Z,12Z)/22:5(4Z,7Z,10Z,13Z,16Z)); CDP-DG(20:4(5Z,8Z,11Z,14Z)/20:4(5Z,8Z,11Z,14Z)); CL(18:2(9Z,12Z)/22:5(4Z,7Z,10Z,13Z,16Z)/20:4(5Z,8Z,11Z,14Z)/20:4(5Z,8Z,11Z,14Z)); Coenzyme A; Cytidine monophosphate; Cytidine triphosphate; Dihydroxyacetone phosphate; Glycerol 3-phosphate; Hydrogen Ion; LPA(18:2(9Z,12Z)/0:0); Linoleoyl-CoA; NAD; NADH; Osbondoyl-CoA; PA(18:2(9Z,12Z)/22:5(4Z,7Z,10Z,13Z,16Z)); PG(18:2(9Z,12Z)/22:5(4Z,7Z,10Z,13Z,16Z)); PGP(18:2(9Z,12Z)/22:5(4Z,7Z,10Z,13Z,16Z)); Phosphate; Pyrophosphate; Water

Summary:
Cardiolipin (CL) is an important component of the inner mitochondrial membrane where it constitutes about 20% of the total lipid composition. It is essential for the optimal function of numerous enzymes that are involved in mitochondrial energy metabolism. (Wikipedia) Cardiolipin biosynthesis occurs mainly in the mitochondria, but there also exists an alternative synthesis route for CDP-diacylglycerol that takes place in the endoplasmic reticulum. This second route may supplement this pathway. All membrane-localized enzymes are coloured dark green in the image. First, dihydroxyacetone phosphate (or glycerone phosphate) from glycolysis is used by the cytosolic enzyme glycerol-3-phosphate dehydrogenase [NAD(+)] to synthesize sn-glycerol 3-phosphate. Second, the mitochondrial outer membrane enzyme glycerol-3-phosphate acyltransferase esterifies an acyl-group to the sn-1 position of sn-glycerol 3-phosphate to form 1-acyl-sn-glycerol 3-phosphate (lysophosphatidic acid or LPA). Third, the enzyme 1-acyl-sn-glycerol-3-phosphate acyltransferase converts LPA into phosphatidic acid (PA or 1,2-diacyl-sn-glycerol 3-phosphate) by esterifying an acyl-group to the sn-2 position of the glycerol backbone. PA is then transferred to the inner mitochondrial membrane to continue cardiolipin synthesis. Fourth, magnesium-dependent phosphatidate cytidylyltransferase catalyzes the conversion of PA into CDP-diacylglycerol. Fifth, CDP-diacylglycerol--glycerol-3-phosphate 3-phosphatidyltransferase synthesizes phosphatidylglycerophosphate (PGP). Sixth, phosphatidylglycerophosphatase and protein-tyrosine phosphatase dephosphorylates PGP to form phosphatidylglycerol (PG). Last, cardiolipin synthase catalyzes the synthesis of cardiolipin by transferring a phosphatidyl group from a second CDP-diacylglycerol to PG. It requires a divalent metal cation cofactor.